Tyrosine metabolism in Sulfolobus islandicus (strain M.16.4 / Kamchatka #3)
Subsystem of Path2Models BMID000000141507, a genome-scale metabolic model of Sulfolobus islandicus (strain M.16.4 / Kamchatka #3). It holds 10 reactions and 14 genes.
The model assigns no subsystems; reactions are grouped by the KEGG pathway of their KEGG reaction, so a group may be only a fragment of its pathway. Arrows are two-way because the pipeline did not curate directions.

1. Homogentisate:oxygen 1,2-oxidoreductase (decyclizing) (MNXR2959_i), EC 1.13.11.5
   H(+) + 4-maleylacetoacetate <-> homogentisate + dioxygen  (intracellular)
   Genes: M164_RS02435 or MetaCyc_GI01_509_MONOMER

2. 4-hydroxyphenylacetate,NADH:oxygen oxidoreductase (3-hydroxylating) (MNXR10295_i), EC 1.14.14.9
   H2O + (3,4-dihydroxyphenyl)acetate + NAD(+) <-> H(+) + NADH(2-) + dioxygen + 4-hydroxyphenylacetate  (intracellular)
   Genes: M164_RS03500

3. 3,4-dihydroxyphenylethyleneglycol:NAD+ oxidoreductase (MNXR111_i), EC 1.1.1.1
   3,4-dihydroxyphenylethyleneglycol + NAD(+) <-> H(+) + NADH(2-) + 3,4-dihydroxymandelaldehyde  (intracellular)
   Genes: M164_RS02010 or M164_RS04275 or MetaCyc_GI01_306_MONOMER or MetaCyc_GI01_1405_MONOMER

4. 3-Hydroxyphenylacetate,NADH:oxygen oxidoreductase (3-hydroxylating) (MNXR15304_i), EC 1.14.14.9
   H2O + (3,4-dihydroxyphenyl)acetate + NAD(+) <-> H(+) + NADH(2-) + 3-hydroxyphenylacetate + dioxygen  (intracellular)
   Genes: M164_RS03500

5. 4-Hydroxyphenylethanol:NAD+ oxidoreductase (MNXR15629_i), EC 1.1.1.1, 1.1.1.90
   H(+) + NADH(2-) + (4-hydroxyphenyl)acetaldehyde <-> 2-(4-hydroxyphenyl)ethanol + NAD(+)  (intracellular)
   Genes: MetaCyc_GI01_306_MONOMER or MetaCyc_GI01_1405_MONOMER

6. L-Tyrosine:oxygen oxidoreductase (deaminating) (MNXR14134_i), EC 1.4.3.2
   H(+) + H2O + dioxygen + L-tyrosine zwitterion <-> H(+) + NH4(+) + 3-(4-hydroxyphenyl)pyruvate + hydrogen peroxide  (intracellular)
   Genes: M164_RS06455 or hisC or M164_RS08470

7. L-tyrosine:2-oxoglutarate aminotransferase (MNXR32524_i), EC 2.6.1.1, 2.6.1.5, 2.6.1.57, 2.6.1.9
   2-oxoglutarate + L-tyrosine zwitterion <-> 3-(4-hydroxyphenyl)pyruvate + L-glutamate  (intracellular)
   Genes: M164_RS06455 or hisC or M164_RS08470

8. L-tyrosine:pyruvate aminotransferase (MNXR18726_i), EC 2.6.1.58
   pyruvate + L-tyrosine zwitterion <-> 3-(4-hydroxyphenyl)pyruvate + L-alanine zwitterion  (intracellular)
   Genes: M164_RS06455 or hisC or M164_RS08470

9. 3,4-Dihydroxyphenylacetate:oxygen 2,3-oxidoreductase (decyclizing) (MNXR56777_i), EC 1.13.11.15
   H(+) + 5-Carboxymethyl-2-hydroxymuconic semialdehyde <-> dioxygen + (3,4-dihydroxyphenyl)acetate  (intracellular)
   Genes: MetaCyc_GI01_728_MONOMER

10. 4-fumarylacetoacetate fumarylhydrolase (MNXR2339_i), EC 3.7.1.2
   H2O + 4-fumarylacetoacetate(2-) <-> H(+) + acetoacetate + fumarate(2-)  (intracellular)
   Genes: MetaCyc_GI01_332_MONOMER or MetaCyc_GI01_2329_MONOMER or MetaCyc_GI01_2498_MONOMER